Cofactor and Prosthetic Group Biosynthesis in an organism or community that the file does not name
Subsystem of SRR9220540.asm1 (Gibbons-Lab/2021_microbiome_course_data), a genome-scale metabolic model of an organism or community that the file does not name. It holds 163 reactions and 228 genes.
The model file names no subsystems; reactions are grouped by the subsystem or pathway that their identifiers have in BiGG, VMH, KEGG or MetaCyc, so a group may be only a fragment of its pathway.

1. P-aminobenzoyl-glutamate hydrolase (4ABZGLUH)
   4-aminobenzoyl-glutamate + H2O <-> 4-Aminobenzoate + L-Glutamate  (cytosol)
   Genes: k141_2117_81 and k141_2117_82

2. Dihydropteroate synthase (DHPS2), EC 2.5.1.15
   4-Aminobenzoate + 6-hydroxymethyl-dihydropterin pyrophosphate -> Dihydropteroate + Diphosphate  (cytosol)
   Genes: k141_585_46

3. Dihydrofolate synthase (DHFS), EC 6.3.2.12, 6.3.2.17
   ATP + Dihydropteroate + L-Glutamate -> ADP + 7,8-Dihydrofolate + H+ + Phosphate  (cytosol)
   Genes: k141_762_12 or k141_809_131

4. Dihydrofolate reductase (DHFR), EC 1.5.1.3
   7,8-Dihydrofolate + H+ + NADPH <-> NADP+ + 5,6,7,8-Tetrahydrofolate  (cytosol)
   Genes: k141_1037_6 or k141_1292_9 or k141_1397_5 or k141_2271_44 or k141_2274_63 or k141_540_5 or k141_585_46

5. Gamma-glutamylcysteine synthetase (GLUCYS), EC 6.3.2.2
   ATP + L-Cysteine + L-Glutamate -> ADP + Gamma-L-Glutamyl-L-cysteine + H+ + Phosphate  (cytosol)
   Genes: k141_444_32

6. Glutathione synthetase (GTHS), EC 6.3.2.3
   ATP + Gamma-L-Glutamyl-L-cysteine + Glycine -> ADP + Reduced glutathione + H+ + Phosphate  (cytosol)
   Genes: k141_151_26

7. Formaldehyde glutathione ligase (spontaneous) (FALGTHLs), EC 4.4.1.22
   Formaldehyde + Reduced glutathione <-> Hydroxymethylglutathione  (cytosol)
   Genes: none (spontaneous)

8. Formaldehyde dehydrogenase (FALDH2), EC 1.1.1.284
   Hydroxymethylglutathione + NAD+ <-> S-Formylglutathione + H+ + NADH  (cytosol)
   Genes: k141_1997_16

9. S-Formylglutathione hydralase (SFGTHi), EC 3.1.2.12
   S-Formylglutathione + H2O -> Formate + Reduced glutathione + H+  (cytosol)
   Genes: k141_1561_21 or k141_1997_15

10. Glutathione oxidoreductase (GTHOr), EC 1.8.1.7
   Oxidized glutathione + H+ + NADPH <-> 2 Reduced glutathione + NADP+  (cytosol)
   Genes: k141_1584_176 or k141_2276_54 or k141_53_68 or (k141_1584_176 and k141_1593_43)

11. Glutamyl-tRNA synthetase (GLUTRS), EC 6.1.1.17, 6.1.1.24
   ATP + L-Glutamate + TRNA (Glu) -> AMP + L-Glutamyl-tRNA(Glu) + Diphosphate  (cytosol)
   Genes: k141_1691_35 or k141_1815_5 or k141_2030_1

12. Glutamyl-tRNA reductase (GLUTRR), EC 1.2.1.70
   L-Glutamyl-tRNA(Glu) + H+ + NADPH -> L-Glutamate 1-semialdehyde + NADP+ + TRNA (Glu)  (cytosol)
   Genes: k141_309_7

13. Glutamate-1-semialdehyde aminotransferase (G1SAT), EC 5.4.3.8
   L-Glutamate 1-semialdehyde <-> 5-Amino-4-oxopentanoate  (cytosol)
   Genes: k141_116_21

14. Porphobilinogen synthase (PPBNGS), EC 4.2.1.24
   2 5-Amino-4-oxopentanoate -> 2 H2O + H+ + Porphobilinogen  (cytosol)
   Genes: k141_1997_26

15. Hydroxymethylbilane synthase (HMBS), EC 2.5.1.61, 4.3.1.8
   H2O + 4 Porphobilinogen -> Hydroxymethylbilane + 4 Ammonium  (cytosol)
   Genes: k141_491_38

16. Uroporphyrinogen-III synthase (UPP3S), EC 4.2.1.75
   Hydroxymethylbilane -> H2O + Uroporphyrinogen III  (cytosol)
   Genes: k141_1584_31 or k141_491_37

17. Uroporphyrinogen methyltransferase (UPP3MT), EC 2.1.1.107
   2 S-Adenosyl-L-methionine + Uroporphyrinogen III -> 2 S-Adenosyl-L-homocysteine + Dihydrosirohydrochlorin + H+  (cytosol)
   Genes: k141_1584_31 or k141_491_36

18. Sirohydrochlorin dehydrogenase (NAD) (SHCHD2), EC 1.3.1.76
   Dihydrosirohydrochlorin + NAD+ -> H+ + NADH + Sirohydrochlorin  (cytosol)
   Genes: k141_1584_31

19. Sirohydrochlorin ferrochelatase (SHCHF), EC 4.99.1.4
   Fe2+ + Sirohydrochlorin -> 3 H+ + Siroheme  (cytosol)
   Genes: k141_1584_31

20. Uroporphyrinogen decarboxylase (uroporphyrinogen III) (UPPDC1), EC 4.1.1.37
   4 H+ + Uroporphyrinogen III -> 4 CO2 + Coproporphyrinogen III  (cytosol)
   Genes: k141_1553_10

21. Coproporphyrinogen oxidase (O2 required) (CPPPGO), EC 1.3.3.3
   Coproporphyrinogen III + 2 H+ + O2 -> 2 CO2 + 2 H2O + Protoporphyrinogen IX  (cytosol)
   Genes: k141_151_18 or k141_2030_33 or k141_688_2 or (k141_151_18 and k141_1601_35)

22. Protoporphyrinogen oxidase (aerobic) (PPPGO), EC 1.3.3.4
   1.5 O2 + Protoporphyrinogen IX -> 3 H2O + Protoporphyrin  (cytosol)
   Genes: k141_309_5 or k141_491_94

23. Ferrochelatase (FCLT), EC 4.99.1.1
   Fe2+ + Protoporphyrin -> 2 H+ + Protoheme  (cytosol)
   Genes: k141_1566_117 or k141_2012_5 or k141_2030_28

24. Heme O synthase (HEMEOS), EC 2.5.1.-
   Farnesyl diphosphate + H2O + Protoheme -> Heme O C49H56FeN4O5 + Diphosphate  (cytosol)
   Genes: k141_1931_16

25. Protoporphyrinogen oxidase (anaerobic) (PPPGO3), EC 1.3.3.4
   3 Fumarate + Protoporphyrinogen IX -> Protoporphyrin + 3 Succinate  (cytosol)
   Genes: k141_491_94

26. Oxygen Independent coproporphyrinogen-III oxidase (CPPPGO2), EC 1.3.98.3, 1.3.99.22
   2 S-Adenosyl-L-methionine + Coproporphyrinogen III -> 2 CO2 + 2 5'-Deoxyadenosine + 2 L-Methionine + Protoporphyrinogen IX  (cytosol)
   Genes: k141_151_18 or k141_1601_35 or k141_688_2

27. 5'-deoxyadenosine nuclosidase (5DOAN)
   5'-Deoxyadenosine + H2O -> 5'-deoxyribose + Adenine  (cytosol)
   Genes: k141_116_26

28. O-Phospho-4-hydroxy-L-threonine:2-oxoglutarate aminotransferase (OHPBAT), EC 2.6.1.52
   L-Glutamate + 2-Oxo-3-hydroxy-4-phosphobutanoate <-> 2-Oxoglutarate + O-Phospho-4-hydroxy-L-threonine  (cytosol)
   Genes: k141_168_3

29. 2-oxoglutarate decarboxylase (OXGDC2), EC 4.1.1.71
   2-Oxoglutarate + H+ + Thiamine diphosphate -> CO2 + Succinate semialdehyde-thiamin diphosphate anion  (cytosol)
   Genes: k141_809_81

30. 2-succinyl-6-hydroxy-2,4-cyclohexadiene 1-carboxylate synthase (SHCHCS2)
   Isochorismate + Succinate semialdehyde-thiamin diphosphate anion -> 2-Succinyl-6-hydroxy-2,4-cyclohexadiene-1-carboxylate + Pyruvate + Thiamine diphosphate  (cytosol)
   Genes: k141_809_81

31. O-succinylbenzoate-CoA synthase (SUCBZS), EC 4.2.1.113
   2-Succinyl-6-hydroxy-2,4-cyclohexadiene-1-carboxylate -> H2O + O-Succinylbenzoate  (cytosol)
   Genes: k141_809_42 or k141_809_78

32. O-succinylbenzoate-CoA ligase (SUCBZL), EC 6.2.1.26
   ATP + CoA + O-Succinylbenzoate -> AMP + Diphosphate + O-Succinylbenzoyl-CoA  (cytosol)
   Genes: k141_2274_74 or k141_809_77

33. 1,4-dihydroxy-2-napthoyl-CoA synthase (DHNCOAS)
   H+ + O-Succinylbenzoyl-CoA -> 1,4-dihydroxy-2-napthoyl-CoA + H2O  (cytosol)
   Genes: k141_809_79

34. 1,4-dihydroxy-2-napthoyl-CoA thioesterase (DHNCOAT)
   1,4-dihydroxy-2-napthoyl-CoA + H2O -> CoA + 1,4-Dihydroxy-2-naphthoate + H+  (cytosol)
   Genes: k141_1333_141 or k141_1593_12

35. 1,4-dihydroxy-2-naphthoate octaprenyltransferase (DHNAOT)
   1,4-Dihydroxy-2-naphthoate + All-trans-Octaprenyl diphosphate -> 2-Demethylmenaquinone 8 + CO2 + H+ + Diphosphate  (cytosol)
   Genes: k141_1624_17

36. S-adenosylmethione:2-demethylmenaquinone methyltransferase (AMMQT8_2)
   2-Demethylmenaquinone 8 + S-Adenosyl-L-methionine -> S-Adenosyl-L-homocysteine + H+ + Menaquinone 8  (cytosol)
   Genes: k141_491_79

37. L-aspartate oxidase (ASPO4)
   L-Aspartate + Menaquinone 8 -> H+ + Iminoaspartate + Menaquinol 8  (cytosol)
   Genes: k141_2301_56

38. Quinolinate synthase (QULNS), EC 2.5.1.72
   Dihydroxyacetone phosphate + Iminoaspartate -> 2 H2O + Phosphate + Quinolinate  (cytosol)
   Genes: k141_1229_1 or k141_1333_134

39. Nicotinate-nucleotide diphosphorylase (carboxylating) (NNDPR), EC 2.4.2.19
   2 H+ + 5-Phospho-alpha-D-ribose 1-diphosphate + Quinolinate -> CO2 + Nicotinate D-ribonucleotide + Diphosphate  (cytosol)
   Genes: k141_1503_2 or k141_2274_5

40. 1,4-dihydroxy-2-naphthoate octaprenyltransferase (DHNAOT4), EC 2.5.1.74
   1,4-Dihydroxy-2-naphthoate + H+ + All-trans-Octaprenyl diphosphate -> 2-Demethylmenaquinol 8 + CO2 + Diphosphate  (cytosol)
   Genes: k141_53_33 or (k141_1476_2 and k141_444_85)

41. S-adenosylmethione:2-demthylmenaquinole methyltransferase (menaquinone 8) (AMMQLT8), EC 2.1.1.163
   2-Demethylmenaquinol 8 + S-Adenosyl-L-methionine -> S-Adenosyl-L-homocysteine + H+ + Menaquinol 8  (cytosol)
   Genes: k141_1233_6 or k141_491_79

42. Naphthoate synthase (NPHS), EC 4.1.3.36
   O-Succinylbenzoyl-CoA -> CoA + 1,4-Dihydroxy-2-naphthoate  (cytosol)
   Genes: k141_2274_75 or k141_809_79

43. 1-deoxy-D-xylulose 5-phosphate synthase (DXPS), EC 2.2.1.7
   Glyceraldehyde 3-phosphate + H+ + Pyruvate -> CO2 + 1-deoxy-D-xylulose 5-phosphate  (cytosol)
   Genes: k141_1931_27

44. 1-deoxy-D-xylulose reductoisomerase (DXPRIi), EC 1.1.1.267
   1-deoxy-D-xylulose 5-phosphate + H+ + NADPH -> 2-C-methyl-D-erythritol 4-phosphate + NADP+  (cytosol)
   Genes: k141_116_38 or k141_572_2

45. 2-C-methyl-D-erythritol 4-phosphate cytidylyltransferase (MEPCT), EC 2.7.7.60
   2-C-methyl-D-erythritol 4-phosphate + CTP + H+ -> 4-(cytidine 5'-diphospho)-2-C-methyl-D-erythritol + Diphosphate  (cytosol)
   Genes: k141_2303_2 or k141_444_92 or k141_444_93

46. 4-(cytidine 5'-diphospho)-2-C-methyl-D-erythritol kinase (CDPMEK), EC 2.7.1.148
   4-(cytidine 5'-diphospho)-2-C-methyl-D-erythritol + ATP -> 2-phospho-4-(cytidine 5'-diphospho)-2-C-methyl-D-erythritol + ADP + H+  (cytosol)
   Genes: k141_2086_2 or k141_309_9

47. 2-C-methyl-D-erythritol 2,4-cyclodiphosphate synthase (MECDPS), EC 4.6.1.12
   2-phospho-4-(cytidine 5'-diphospho)-2-C-methyl-D-erythritol -> 2-C-methyl-D-erythritol 2,4-cyclodiphosphate + CMP  (cytosol)
   Genes: k141_1287_1 or k141_444_92

48. 2C-methyl-D-erythritol 2,4 cyclodiphosphate dehydratase (MECDPDH2)
   2-C-methyl-D-erythritol 2,4-cyclodiphosphate + NADH -> 1-hydroxy-2-methyl-2-(E)-butenyl 4-diphosphate + H2O + NAD+  (cytosol)
   Genes: k141_1134_60

49. 1-hydroxy-2-methyl-2-(E)-butenyl 4-diphosphate reductase (dmpp) (DMPPS), EC 1.17.1.2
   1-hydroxy-2-methyl-2-(E)-butenyl 4-diphosphate + H+ + NADH -> Dimethylallyl diphosphate + H2O + NAD+  (cytosol)
   Genes: k141_1678_2 or k141_2274_82

50. Dimethylallyltranstransferase (DMATT), EC 2.5.1.1
   Dimethylallyl diphosphate + Isopentenyl diphosphate -> Geranyl diphosphate + Diphosphate  (cytosol)
   Genes: k141_1931_26 or k141_358_6 or k141_585_36

51. Geranyltranstransferase (GRTT), EC 2.5.1.10
   Geranyl diphosphate + Isopentenyl diphosphate -> Farnesyl diphosphate + Diphosphate  (cytosol)
   Genes: k141_116_39 or k141_1931_26 or k141_2166_12 or k141_358_6 or k141_585_36

52. Octaprenyl pyrophosphate synthase (OCTDPS), EC 2.5.1.90
   Farnesyl diphosphate + 5 Isopentenyl diphosphate -> All-trans-Octaprenyl diphosphate + 5 Diphosphate  (cytosol)
   Genes: k141_585_36

53. Hydroxybenzoate octaprenyltransferase (HBZOPT), EC 2.5.1.39
   4-Hydroxybenzoate + All-trans-Octaprenyl diphosphate -> 3-Octaprenyl-4-hydroxybenzoate + Diphosphate  (cytosol)
   Genes: k141_1476_2 or k141_1624_17

54. Octaprenyl-hydroxybenzoate decarboxylase (OPHBDC), EC 4.1.1.98
   3-Octaprenyl-4-hydroxybenzoate + H+ -> 2-Octaprenylphenol + CO2  (cytosol)
   Genes: k141_444_85 or k141_491_87 or k141_809_127 or (k141_491_87 and k141_809_127)

55. 2-Octaprenylphenol hydroxylase (OPHHX)
   2-Octaprenylphenol + 0.5 O2 -> 2-Octaprenyl-6-hydroxyphenol  (cytosol)
   Genes: k141_491_81

56. 2-Octaprenylphenol hydroxylase (NADPH) (OPHHXy)
   2-Octaprenylphenol + H+ + NADPH + O2 -> 2-Octaprenyl-6-hydroxyphenol + H2O + NADP+  (cytosol)
   Genes: k141_657_21

57. Undecaprenyl diphosphate synthase (UDCPDPS), EC 2.5.1.31
   Farnesyl diphosphate + 8 Isopentenyl diphosphate + H+ -> 8 Diphosphate + Undecaprenyl diphosphate  (cytosol)
   Genes: k141_116_39 or k141_2166_12 or (k141_116_39 and k141_585_36)

58. Isopentenyl-diphosphate D-isomerase (IPDDI), EC 5.3.3.2
   Isopentenyl diphosphate <-> Dimethylallyl diphosphate  (cytosol)
   Genes: k141_2276_59 or k141_657_37

59. 1-hydroxy-2-methyl-2-(E)-butenyl 4-diphosphate reductase (ipdp) (IPDPS), EC 1.17.1.2
   1-hydroxy-2-methyl-2-(E)-butenyl 4-diphosphate + H+ + NADH -> H2O + Isopentenyl diphosphate + NAD+  (cytosol)
   Genes: k141_1678_2 or k141_2274_82

60. Pyridoxine 5'-phosphate synthase (PDX5PS)
   1-deoxy-D-xylulose 5-phosphate + NAD+ + O-Phospho-4-hydroxy-L-threonine -> CO2 + 2 H2O + H+ + NADH + Pyridoxine 5'-phosphate + Phosphate  (cytosol)
   Genes: k141_2274_57 or (k141_2274_57 and k141_2301_46)

61. Pyridoxine 5'-phosphate oxidase (PDX5POi), EC 1.4.3.5
   O2 + Pyridoxine 5'-phosphate -> Hydrogen peroxide + Pyridoxal 5'-phosphate  (cytosol)
   Genes: k141_1593_59

62. D-alanine transaminase (ALATA_D2)
   D-Alanine + Pyridoxal 5'-phosphate -> Pyridoxamine 5'-phosphate + Pyruvate  (cytosol)
   Genes: k141_1333_6 or k141_2301_33 or (k141_1333_6 and k141_2301_33)

63. Pyridoxamine 5'-phosphate oxidase (PYAM5PO), EC 1.4.3.5
   H2O + O2 + Pyridoxamine 5'-phosphate -> Hydrogen peroxide + Ammonium + Pyridoxal 5'-phosphate  (cytosol)
   Genes: k141_1593_59

64. Alanine transaminase (ALATA_L2)
   L-Alanine + Pyridoxal 5'-phosphate -> Pyridoxamine 5'-phosphate + Pyruvate  (cytosol)
   Genes: k141_1333_6 or k141_2301_33 or (k141_1333_6 and k141_2301_33)

65. Pyridoxal 5-phosphate phosphatase (PYDXPP), EC 3.1.3.74
   H2O + Pyridoxal 5'-phosphate -> Phosphate + Pyridoxal  (cytosol)
   Genes: k141_1333_118 or k141_1634_16 or k141_1691_30 or k141_491_57

66. Pyridoxal kinase (PYDXK), EC 2.7.1.35
   ATP + Pyridoxal -> ADP + H+ + Pyridoxal 5'-phosphate  (cytosol)
   Genes: k141_1593_61 or k141_2030_16

67. Pyridoxine 5-phosphate phosphatase (PDXPP), EC 3.1.3.74
   H2O + Pyridoxine 5'-phosphate -> Phosphate + Pyridoxine  (cytosol)
   Genes: k141_1333_118

68. Pyridoxine kinase (PYDXNK), EC 2.7.1.35
   ATP + Pyridoxine -> ADP + H+ + Pyridoxine 5'-phosphate  (cytosol)
   Genes: k141_1593_61 or k141_2030_16

69. Thiazole phosphate synthesis (THZPSN)
   ATP + L-Cysteine + 1-deoxy-D-xylulose 5-phosphate + L-Tyrosine -> 4-Hydroxy-benzyl alcohol + 4-Methyl-5-(2-phosphoethyl)-thiazole + L-Alanine + AMP + CO2 + H2O + H+ + Diphosphate  (cytosol)
   Genes: k141_1333_54 or k141_1553_17 or k141_1593_18 or k141_1931_30 or k141_2301_10 or (k141_1333_54 and k141_1593_18) or (k141_1333_54 and k141_2301_10) or (k141_1553_15 and k141_1593_18) or (k141_1553_15 and k141_1931_24) or (k141_1553_15 and k141_2301_10) or (k141_1553_17 and k141_1931_24 and k141_2301_10) or (k141_1553_15 and k141_1553_17 and k141_1553_18 and k141_1931_23 and k141_1931_24) or (k141_1553_15 and k141_1553_17 and k141_1553_18 and k141_1931_24 and k141_2301_10) or (k141_1553_15 and k141_1553_16 and k141_1553_17 and k141_1553_18 and k141_1931_24 and k141_2301_10)

70. Thiamine-phosphate diphosphorylase (TMPPP), EC 2.5.1.3
   2-Methyl-4-amino-5-hydroxymethylpyrimidine diphosphate + 4-Methyl-5-(2-phosphoethyl)-thiazole + H+ -> Diphosphate + Thiamin monophosphate  (cytosol)
   Genes: k141_1553_14 or k141_1700_7

71. Thiamine-phosphate kinase (TMPK), EC 2.7.4.16
   ATP + Thiamin monophosphate -> ADP + Thiamine diphosphate  (cytosol)
   Genes: k141_1131_3 or k141_1240_1 or k141_1628_6 or k141_1931_24 or k141_1931_30

72. Thiamin pyrophosphatase (TDP), EC 3.6.1.-, 3.6.1.15
   H2O + Thiamine diphosphate -> H+ + Phosphate + Thiamin monophosphate  (cytosol)
   Genes: k141_151_19 or k141_1566_10

73. 8-amino-7-oxononanoate synthase (AOXSr), EC 2.3.1.47
   L-Alanine + H+ + Pimeloyl-CoA <-> 8-Amino-7-oxononanoate + CO2 + CoA  (cytosol)
   Genes: k141_1005_3 or k141_1333_107 or (k141_1333_107 and k141_2276_47)

74. Adenosylmethionine-8-amino-7-oxononanoate transaminase (AMAOTr), EC 2.6.1.62
   8-Amino-7-oxononanoate + S-Adenosyl-L-methionine <-> S-Adenosyl-4-methylthio-2-oxobutanoate + 7,8-Diaminononanoate  (cytosol)
   Genes: k141_1333_109

75. Dethiobiotin synthase (DBTS), EC 6.3.3.3
   ATP + CO2 + 7,8-Diaminononanoate -> ADP + Dethiobiotin + 3 H+ + Phosphate  (cytosol)
   Genes: k141_1037_19 or k141_1333_105

76. Biotin synthase (ala-L producing) (BTS2)
   L-Cysteine + Dethiobiotin <-> L-Alanine + Biotin + 2 H+  (cytosol)
   Genes: k141_1333_108

77. Biotin synthase (BTS3r), EC 2.8.1.6
   Dethiobiotin + 2 Sulfur <-> Biotin + Hydrogen sulfide  (cytosol)
   Genes: k141_1333_108

78. Biotin synthase (BTS4), EC 2.8.1.6
   S-Adenosyl-L-methionine + Dethiobiotin + Sulfur -> Biotin + 5'-Deoxyadenosine + H+ + L-Methionine  (cytosol)
   Genes: k141_1333_108

79. DTBTST
   2 S-Adenosyl-L-methionine + Dethiobiotin + Sulfur -> Biotin + 2 5'-Deoxyadenosine + 2 L-Methionine  (cytosol)
   Genes: k141_1333_108

80. 2-succinyl-5-enolpyruvyl-6-hydroxy-3-cyclohexene-1-carboxylate synthase (SEPHCHCS), EC 2.2.1.9
   2-Oxoglutarate + H+ + Isochorismate -> 2-succinyl-5-enolpyruvyl-6-hydroxy-3-cyclohexene-1-carboxylate + CO2  (cytosol)
   Genes: k141_809_81

81. 2-succinyl-6-hydroxy-2,4-cyclohexadiene 1-carboxylate synthase (SHCHCS3), EC 4.2.99.20
   2-succinyl-5-enolpyruvyl-6-hydroxy-3-cyclohexene-1-carboxylate -> 2-Succinyl-6-hydroxy-2,4-cyclohexadiene-1-carboxylate + Pyruvate  (cytosol)
   Genes: k141_2166_3 or k141_809_80 or k141_809_81

82. 4-Hydroxy-L-threonine synthase (4HTHRS), EC 4.2.3.1
   H2O + O-Phospho-4-hydroxy-L-threonine -> 4-Hydroxy-L-threonine + Phosphate  (cytosol)
   Genes: k141_1061_7 or k141_185_1

83. 4-Hydroxy-L-threonine kinase (4HTHRK), EC 2.7.1
   4-Hydroxy-L-threonine + ATP -> ADP + H+ + O-Phospho-4-hydroxy-L-threonine  (cytosol)
   Genes: k141_1061_8

84. 4-amino-4-deoxychorismate synthase (ADCS), EC 2.6.1.85
   Chorismate + L-Glutamine -> 4-amino-4-deoxychorismate + L-Glutamate  (cytosol)
   Genes: k141_1584_23 or k141_204_118 or (k141_1584_23 and k141_204_118)

85. 4-aminobenzoate synthase (ADCL), EC 4.1.3.38
   4-amino-4-deoxychorismate -> 4-Aminobenzoate + H+ + Pyruvate  (cytosol)
   Genes: k141_1193_5 or k141_1566_49 or k141_1566_50 or k141_1584_23 or k141_1624_16 or k141_204_118 or k141_952_1

86. Adenosyl cobinamide kinase (ADOCBIK), EC 2.7.1.156
   Adenosyl cobinamide + ATP -> Adenosyl cobinamide phosphate + ADP + H+  (cytosol)
   Genes: k141_1566_40 or k141_74_33

87. 4-amino-2-methyl-5-phosphomethylpyrimidine synthetase (AMPMS2)
   5-amino-1-(5-phospho-D-ribosyl)imidazole + H2O + NAD+ -> 4-Amino-2-methyl-5-phosphomethylpyrimidine + 2 Formate + 3 H+ + NADH  (cytosol)
   Genes: k141_1553_13

88. Phosphomethylpyrimidine kinase (PMPK), EC 2.7.4.7
   4-Amino-2-methyl-5-phosphomethylpyrimidine + ATP -> 2-Methyl-4-amino-5-hydroxymethylpyrimidine diphosphate + ADP  (cytosol)
   Genes: k141_1700_7

89. 2-Methyl-4-amino-5-hydroxymethylpyrimidine diphosphatase (2MAHMP)
   2-Methyl-4-amino-5-hydroxymethylpyrimidine diphosphate + H2O -> 4-Amino-2-methyl-5-phosphomethylpyrimidine + H+ + Phosphate  (cytosol)
   Genes: k141_1566_10 or k141_1634_16

90. Aspartate 1-decarboxylase (ASP1DC), EC 4.1.1.11, 4.1.1.15
   L-Aspartate + H+ -> Beta-Alanine + CO2  (cytosol)
   Genes: k141_1558_1 or k141_1914_7 or k141_2227_7

91. Pantothenate synthase (PANTS), EC 6.3.2.1
   Beta-Alanine + ATP + (R)-Pantoate -> AMP + H+ + (R)-Pantothenate + Diphosphate  (cytosol)
   Genes: k141_1914_8 or k141_2227_4

92. Pantothenate kinase (PNTK), EC 2.7.1.33
   ATP + (R)-Pantothenate -> D-4'-Phosphopantothenate + ADP + H+  (cytosol)
   Genes: k141_122_3 or k141_1339_2

93. Phosphopantothenate-cysteine ligase (PPNCL2), EC 6.3.2.5
   D-4'-Phosphopantothenate + CTP + L-Cysteine -> N-((R)-4-Phosphopantothenoyl)-L-cysteine + CMP + H+ + Diphosphate  (cytosol)
   Genes: k141_2276_28

94. Phosphopantothenoylcysteine decarboxylase (PPCDC), EC 4.1.1.36
   N-((R)-4-Phosphopantothenoyl)-L-cysteine + H+ -> CO2 + Pantetheine 4'-phosphate  (cytosol)
   Genes: k141_2276_28

95. Pantetheine-phosphate adenylyltransferase (PTPATi), EC 2.7.7.3
   ATP + H+ + Pantetheine 4'-phosphate -> Dephospho-CoA + Diphosphate  (cytosol)
   Genes: k141_2276_33

96. Dephospho-CoA kinase (DPCOAK), EC 2.7.1.24
   ATP + Dephospho-CoA -> ADP + CoA + H+  (cytosol)
   Genes: k141_1405_3 or k141_2274_10

97. L-aspartate oxidase (ASPO3)
   L-Aspartate + Ubiquinone-8 -> H+ + Iminoaspartate + Ubiquinol-8  (cytosol)
   Genes: k141_2301_56

98. L-aspartate oxidase (ASPO5), EC 1.5.99
   L-Aspartate + Fumarate -> H+ + Iminoaspartate + Succinate  (cytosol)
   Genes: k141_2301_56 or k141_877_2

99. L-aspartate oxidase (ASPO6), EC 1.4.3.16
   L-Aspartate + O2 -> Hydrogen peroxide + H+ + Iminoaspartate  (cytosol)
   Genes: k141_2301_56

100. 6-carboxyhexanoate-CoA ligase (CHCOAL), EC 6.2.1.14
   ATP + CoA + Pimelate -> AMP + Pimeloyl-CoA + Diphosphate  (cytosol)

101. Chorismate pyruvate lyase (CHRPL), EC 4.1.3.40
   Chorismate -> 4-Hydroxybenzoate + Pyruvate  (cytosol)
   Genes: k141_1566_50 or k141_1624_16

102. Cob I yrinate a c diamide adenosyltransferase 1 (COB1NDAAT1)
   ATP + Cob-I-yrinate-a-c-diamide + H+ <-> Adenosyl-cobyrinate-a-c-diamide + Inorganic triphosphate  (cytosol)
   Genes: k141_2117_14

103. Cob I yrinate a c diamide adenosyltransferase 2 (COB1NDAAT2)
   ATP + Cob-I-yrinate-a-c-diamide + H2O -> Adenosyl-cobyrinate-a-c-diamide + Phosphate + Diphosphate  (cytosol)
   Genes: k141_2030_47

104. 3,4-Dihydroxy-2-butanone-4-phosphate synthase (DB4PS), EC 4.1.99.12
   D-Ribulose 5-phosphate -> 3,4-dihydroxy-2-butanone 4-phosphate + Formate  (cytosol)
   Genes: k141_2117_24 or k141_496_34

105. Riboflavin synthase (RBFSa), EC 2.5.1.78, 2.5.1.9
   4-(1-D-Ribitylamino)-5-aminouracil + 3,4-dihydroxy-2-butanone 4-phosphate -> 6,7-Dimethyl-8-(1-D-ribityl)lumazine + 2 H2O + Phosphate  (cytosol)
   Genes: k141_1593_34 or k141_1865_7 or k141_1931_32 or k141_2269_5 or (k141_1593_34 and k141_1931_32) or (k141_1865_7 and k141_1931_32)

106. Riboflavin synthase (RBFSb), EC 2.5.1.9
   2 6,7-Dimethyl-8-(1-D-ribityl)lumazine -> 4-(1-D-Ribitylamino)-5-aminouracil + Riboflavin C17H20N4O6  (cytosol)
   Genes: k141_1593_34 or k141_1865_7 or k141_1931_32 or k141_2269_5 or (k141_1593_34 and k141_1931_32) or (k141_1865_7 and k141_1931_32)

107. Flavin reductase (FLVR), EC 1.5.1.30, 1.5.1.41
   H+ + NADPH + Riboflavin C17H20N4O6 -> NADP+ + Reduced riboflavin  (cytosol)
   Genes: k141_491_88 or (k141_444_110 and k141_444_111)

108. Flavin reductase (NAD) (FLVRx), EC 1.5.1.36, 1.5.1.41
   H+ + NADH + Riboflavin C17H20N4O6 -> NAD+ + Reduced riboflavin  (cytosol)
   Genes: k141_491_88

109. Riboflavin kinase (RBFK), EC 2.7.1.26
   ATP + Riboflavin C17H20N4O6 -> ADP + FMN C17H19N4O9P + H+  (cytosol)
   Genes: k141_186_5 or k141_2274_86

110. FMN adenylyltransferase (FMNAT), EC 2.7.7.2
   ATP + FMN C17H19N4O9P + H+ -> FAD + Diphosphate  (cytosol)
   Genes: k141_186_5 or k141_2274_86

111. FMN reductase (FMNRx), EC 1.5.1.-, 1.5.1.36, 1.5.1.39, 1.5.1.41, 1.5.1.42
   FMN C17H19N4O9P + H+ + NADH -> Reduced FMN + NAD+  (cytosol)
   Genes: k141_1233_1 or k141_491_88 or k141_53_25 or k141_69_30

112. FMN reductase (FMNRx2), EC 1.5.1.-, 1.5.1.38, 1.5.1.39
   FMN C17H19N4O9P + H+ + NADPH -> Reduced FMN + NADP+  (cytosol)
   Genes: k141_1233_1 or k141_2222_3 or k141_491_88 or k141_69_30 or (k141_444_110 and k141_444_111)

113. 2,3-dihydroxybenzoylserine hydrolase (DHBSH)
   2,3-dihydroxybenzoylserine + H2O -> 2,3-Dihydroxybenzoate + L-Serine  (cytosol)

114. 2,3-dihydro-2,3-dihydroxybenzoate dehydrogenase (DHBD), EC 1.3.1.28
   2,3-Dihydro-2,3-dihydroxybenzoate + NAD+ <-> 2,3-Dihydroxybenzoate + H+ + NADH  (cytosol)
   Genes: k141_1465_33 or k141_540_5

115. 2,3-dihydroxybenzoate adenylate synthase (DHBS), EC 2.7.7.58
   2,3-Dihydroxybenzoate + ATP + H+ -> (2,3-Dihydroxybenzoyl)adenylate + Diphosphate  (cytosol)
   Genes: k141_1465_35

116. Enterochelin synthase (ENTCS)
   3 (2,3-Dihydroxybenzoyl)adenylate + 3 L-seryl-AMP -> 6 AMP + Enterochelin + 10 H+  (cytosol)
   Genes: k141_1465_47

117. (L-seryl)adenylate synthase (SERASr)
   ATP + H+ + L-Serine <-> Diphosphate + L-seryl-AMP  (cytosol)
   Genes: k141_1465_43

118. Dihydromonapterin reductase (DHMPTR)
   Dihydromonapterin + H+ + NADPH -> NADP+ + Tetrahydromonapterin  (cytosol)
   Genes: k141_1037_6

119. 1-Deoxy-D-xylulose kinase (DXYLK), EC 2.7.1
   ATP + 1-deoxy-D-xylulose -> ADP + 1-deoxy-D-xylulose 5-phosphate + H+  (cytosol)
   Genes: k141_1504_5

120. Erythrose 4-phosphate dehydrogenase (E4PD), EC 1.2.1.72
   D-Erythrose 4-phosphate + H2O + NAD+ <-> 4-Phospho-D-erythronate + 2 H+ + NADH  (cytosol)
   Genes: k141_1570_5 or k141_204_86

121. Erythronate 4-phosphate (4per) dehydrogenase (PERD), EC 1.1.1.290
   4-Phospho-D-erythronate + NAD+ <-> H+ + NADH + 2-Oxo-3-hydroxy-4-phosphobutanoate  (cytosol)
   Genes: k141_657_14 or k141_809_136

122. FAD reductase (FADRx), EC 1.5.1.36, 1.5.1.37, 1.5.1.45
   FAD + H+ + NADH -> FADH2 + NAD+  (cytosol)
   Genes: k141_491_88

123. FAD reductase (FADRx2), EC 1.5.1.30, 1.5.1.45
   FAD + H+ + NADPH -> FADH2 + NADP+  (cytosol)
   Genes: k141_444_110 and k141_444_111

124. GDP diphosphokinase (GDPDPK), EC 2.7.6.5
   ATP + GDP -> AMP + H+ + Guanosine 3',5'-bis(diphosphate)  (cytosol)
   Genes: k141_2271_89 or k141_2276_16

125. Guanosine-3',5'-bis(diphosphate) 3'-diphosphatase (PPGPPDP), EC 3.1.7.2
   H2O + Guanosine 3',5'-bis(diphosphate) -> GDP + Diphosphate  (cytosol)
   Genes: k141_2276_16 or k141_790_1

126. Glutathione hydralase (periplasmic) (GTHRDHpp), EC 3.4.19.13
   Reduced glutathione + H2O -> Cys Gly + L-Glutamate  (periplasm)
   Genes: k141_1584_105

127. GTP cyclohydrolase I (GTPCI), EC 3.5.4.16
   GTP + H2O -> 2-Amino-4-hydroxy-6-(erythro-1,2,3-trihydroxypropyl)dihydropteridine triphosphate + Formate + H+  (cytosol)
   Genes: k141_1229_12 or k141_1561_20

128. Dihydroneopterin triphosphate pyrophosphatase (DNTPPA), EC 3.6.1.67
   2-Amino-4-hydroxy-6-(erythro-1,2,3-trihydroxypropyl)dihydropteridine triphosphate + H2O -> Dihydroneopterin monophosphate + H+ + Diphosphate  (cytosol)
   Genes: k141_111_9 or k141_1411_1 or k141_1545_38 or k141_204_67 or k141_2271_41 or k141_2274_13 or k141_826_33

129. Dihydroneopterin monophosphate dephosphorylase (DNMPPA), EC 3.6.1.-
   Dihydroneopterin monophosphate + H2O -> Dihydroneopterin + Phosphate  (cytosol)
   Genes: k141_111_9 or k141_1411_1 or k141_1545_38 or k141_1997_37 or k141_2271_41 or k141_762_3 or k141_826_33

130. Dihydroneopterin aldolase reversible (DHNPA2r), EC 4.1.2.25
   Dihydroneopterin <-> 6-hydroxymethyl dihydropterin + Glycolaldehyde  (cytosol)
   Genes: k141_1132_19 or k141_496_21

131. 6-hydroxymethyl-dihydropterin pyrophosphokinase (HPPK2), EC 2.7.6.3
   6-hydroxymethyl dihydropterin + ATP -> 6-hydroxymethyl-dihydropterin pyrophosphate + AMP + H+  (cytosol)
   Genes: k141_116_9 or k141_585_46

132. GTP cyclohydrolase II (25drapp) (GTPCII2), EC 3.5.4.25
   GTP + 3 H2O -> 2,5-Diamino-6-(ribosylamino)-4-(3H)-pyrimidinone 5'-phosphate + Formate + 2 H+ + Diphosphate  (cytosol)
   Genes: k141_2117_24 or k141_2162_1 or k141_496_34

133. Diaminohydroxyphosphoribosylaminopryrimidine deaminase (25drapp) (DHPPDA2), EC 3.5.4.26
   2,5-Diamino-6-(ribosylamino)-4-(3H)-pyrimidinone 5'-phosphate + H2O + H+ -> 5-Amino-6-(5'-phosphoribosylamino)uracil + Ammonium  (cytosol)
   Genes: k141_1931_33

134. 5-amino-6-(5-phosphoribosylamino)uracil reductase (APRAUR), EC 1.1.1.193
   5-Amino-6-(5'-phosphoribosylamino)uracil + H+ + NADPH -> 5-Amino-6-(5'-phosphoribitylamino)uracil + NADP+  (cytosol)
   Genes: k141_1931_33

135. Pyrimidine phosphatase (PMDPHT), EC 3.1.3.-, 3.1.3.104
   5-Amino-6-(5'-phosphoribitylamino)uracil + H2O -> 4-(1-D-Ribitylamino)-5-aminouracil + Phosphate  (cytosol)
   Genes: k141_1333_34 or k141_491_45 or k141_667_13 or (k141_1865_7 and k141_1931_32)

136. GTP diphosphokinase (GTPDPK), EC 2.7.6.5
   ATP + GTP -> AMP + Guanosine 3'-diphosphate 5'-triphosphate + H+  (cytosol)
   Genes: k141_2271_89 or k141_2276_16

137. Guanosine 3'-diphosphate 5'-triphosphate 3'-diphosphatase (GDPTPDP), EC 3.1.7.2
   Guanosine 3'-diphosphate 5'-triphosphate + H2O -> GTP + Diphosphate  (cytosol)
   Genes: k141_2276_16 or k141_790_1

138. Guanosine-5'-triphosphate,3'-diphosphate diphosphatase (GTPDPDP), EC 3.6.1.11, 3.6.1.40
   Guanosine 3'-diphosphate 5'-triphosphate + H2O -> H+ + Phosphate + Guanosine 3',5'-bis(diphosphate)  (cytosol)
   Genes: k141_1134_44 or k141_491_14

139. Hydroxyethylthiazole kinase (HETZK), EC 2.7.1.50
   4-Methyl-5-(2-hydroxyethyl)-thiazole + ATP -> 4-Methyl-5-(2-phosphoethyl)-thiazole + ADP + H+  (cytosol)
   Genes: k141_1700_8 or k141_1931_23

140. Hydroxymethylpyrimidine kinase (ATP) (HMPK1), EC 2.7.1.49
   4-Amino-5-hydroxymethyl-2-methylpyrimidine + ATP -> 4-Amino-2-methyl-5-phosphomethylpyrimidine + ADP + H+  (cytosol)
   Genes: k141_1593_61 or k141_1700_7 or k141_2030_11 or k141_2030_16

141. Isochorismate synthase (ICHORS), EC 5.4.4.2
   Chorismate <-> Isochorismate  (cytosol)
   Genes: k141_1465_36 or k141_809_82

142. Isochorismatase (ICHORT), EC 3.3.2.1
   H2O + Isochorismate -> 2,3-Dihydro-2,3-dihydroxybenzoate + Pyruvate  (cytosol)
   Genes: k141_1465_34

143. Lipoate-ATP adenylate transferase (LIPATPT), EC 2.7.7.63, 6.3.1.20
   ATP + Lipoate + H+ -> Lipoyl-AMP + Diphosphate  (cytosol)
   Genes: k141_1061_27

144. Lipoyl-adenylate protein ligase (LIPAMPL)
   Lipoyl-AMP -> AMP + Lipoate (protein bound)  (cytosol)
   Genes: k141_1061_27

145. 3-methyl-2-oxobutanoate hydroxymethyltransferase (MOHMT), EC 2.1.2.11
   3-Methyl-2-oxobutanoate + H2O + 5,10-Methylenetetrahydrofolate -> 2-Dehydropantoate + 5,6,7,8-Tetrahydrofolate  (cytosol)
   Genes: k141_1668_4 or k141_2227_3

146. 2-dehydropantoate 2-reductase (DPR), EC 1.1.1.169
   2-Dehydropantoate + H+ + NADPH -> NADP+ + (R)-Pantoate  (cytosol)
   Genes: k141_1574_3 or k141_1931_22 or k141_491_10

147. NAD diphosphatase (NADDP), EC 3.6.1.22, 3.6.1.9
   H2O + NAD+ -> AMP + 2 H+ + NMN  (cytosol)
   Genes: k141_1553_11 or k141_2030_9

148. Nicotinamide-nucleotide adenylyltransferase (NMNAT), EC 2.7.7.1, 2.7.7.18
   ATP + H+ + NMN -> NAD+ + Diphosphate  (cytosol)
   Genes: k141_1061_23 or k141_1172_2 or k141_1691_11

149. Nicotinamide-nucleotide amidase (NMNDA), EC 3.5.1.42
   H2O + NMN -> Ammonium + Nicotinate D-ribonucleotide  (cytosol)
   Genes: k141_444_39

150. NMN nucleosidase (NMNN), EC 3.2.2.14
   H2O + NMN -> H+ + Nicotinamide + Alpha-D-Ribose 5-phosphate  (cytosol)
   Genes: k141_1691_16

151. Nicotinamidase (NNAM), EC 3.5.1.19
   H2O + Nicotinamide -> Nicotinate + Ammonium  (cytosol)
   Genes: k141_204_75 or k141_491_68

152. Nicotinic acid mononucleotide pyrophosphorylase (NAMNPP), EC 6.3.4.21
   ATP + H2O + Nicotinate + 5-Phospho-alpha-D-ribose 1-diphosphate -> ADP + Nicotinate D-ribonucleotide + Phosphate + Diphosphate  (cytosol)
   Genes: k141_69_24

153. NAD kinase (NADK), EC 2.7.1.23
   ATP + NAD+ -> ADP + H+ + NADP+  (cytosol)
   Genes: k141_2166_13 or k141_456_14

154. NAD synthase (nh3) (NADS1), EC 6.3.1.5, 6.3.5.1
   ATP + Deamino-NAD+ + Ammonium -> AMP + H+ + NAD+ + Diphosphate  (cytosol)
   Genes: k141_1148_4 or k141_1417_6 or k141_204_47

155. Nmn hydrolysis (NMNR), EC 3.1.3.-, 3.1.3.5
   H2O + NMN -> Phosphate + N Ribosylnicotinamide  (extracellular space)
   Genes: k141_444_112

156. Pyridoxamine kinase (PYDAMK), EC 2.7.1.35
   ATP + Pyridoxamine -> ADP + H+ + Pyridoxamine 5'-phosphate  (cytosol)
   Genes: k141_1593_61 or k141_2030_16

157. Ribosylnicotinamide kinase (RNMK), EC 2.7.1.22
   ATP + N Ribosylnicotinamide -> ADP + H+ + NMN  (cytosol)
   Genes: k141_1061_23

158. L threonine phosphate decarboxylase (THRPDC), EC 4.1.1.81
   H+ + L-Threonine O-3-phosphate -> D-1-Aminopropan-2-ol O-phosphate + CO2  (cytosol)
   Genes: k141_1445_70

159. Thiamine kinase (TMK), EC 2.7.1.89
   ATP + Thiamin -> ADP + H+ + Thiamin monophosphate  (cytosol)
   Genes: k141_1566_40

160. Tyrosine lyase (TYRL), EC 4.1.99.19
   S-Adenosyl-L-methionine + NADPH + L-Tyrosine -> P-Cresol + 5'-Deoxyadenosine + Dehydroglycine + H+ + L-Methionine + NADP+  (cytosol)
   Genes: k141_1553_17

161. Fe(III) reduction (FE3Ri)
   FADH2 + 2 Iron (Fe3+) -> FAD + 2 Fe2+ + 2 H+  (cytosol)
   Genes: k141_491_88

162. Iron-sulfur cluster repair (FESR)
   [3Fe-4S] damaged iron-sulfur cluster + Fe2+ -> [4Fe-4S] iron-sulfur cluster  (cytosol)
   Genes: k141_71_14

163. Iron-sulfur cluster damage (nitrous oxide, spontaneous) (FESD2s)
   2 [4Fe-4S] iron-sulfur cluster + 2 H+ + 2 Nitric oxide -> 2 [3Fe-4S] damaged iron-sulfur cluster + 2 Iron (Fe3+) + H2O + Nitrous oxide  (cytosol)
   Genes: none (spontaneous)

Genes: k141_1566_10, k141_1634_16, k141_2117_81, k141_2117_82, k141_1061_8, k141_1061_7, k141_185_1, k141_116_26, k141_1193_5, k141_1566_49, k141_1566_50, k141_1584_23, k141_1624_16, k141_204_118, k141_952_1, k141_1566_40, k141_74_33, k141_1333_6, k141_2301_33, k141_1333_109, k141_1233_6, k141_491_79, k141_1553_13, k141_1005_3, k141_1333_107, k141_2276_47, k141_1931_33, k141_1558_1, k141_1914_7, k141_2227_7, k141_2301_56, k141_877_2, k141_1333_108, k141_2086_2, k141_309_9, k141_2117_14, k141_2030_47, k141_151_18, k141_2030_33, k141_688_2, k141_1601_35, k141_2117_24, k141_496_34, k141_1037_19, k141_1333_105, k141_1465_33, k141_540_5, k141_1465_35, k141_1037_6, k141_1292_9, k141_1397_5, k141_2271_44, k141_2274_63, k141_585_46, k141_762_12, k141_809_131, k141_1624_17, k141_53_33, k141_1476_2, k141_444_85, k141_809_79, k141_1333_141, k141_1593_12, k141_1132_19, k141_496_21, k141_1931_26, k141_358_6, k141_585_36, k141_1678_2, k141_2274_82, k141_111_9, k141_1411_1, k141_1545_38, k141_1997_37, k141_2271_41, k141_762_3, k141_826_33, k141_204_67, k141_2274_13, k141_1405_3, k141_2274_10, k141_1574_3, k141_1931_22, k141_491_10, k141_116_38, k141_572_2, k141_1931_27, k141_1504_5, k141_1570_5, k141_204_86, k141_1465_47, k141_491_88, k141_444_110, k141_444_111, k141_1997_16, k141_1566_117, k141_2012_5, k141_2030_28, k141_71_14, k141_186_5, k141_2274_86, k141_1233_1, k141_53_25, k141_69_30, k141_2222_3, k141_116_21, k141_2271_89, k141_2276_16, k141_790_1, k141_444_32, k141_309_7, k141_1691_35, k141_1815_5, k141_2030_1, k141_116_39, k141_2166_12, k141_1584_176, k141_2276_54, k141_53_68, k141_1593_43, k141_1584_105, k141_151_26, k141_1229_12, k141_1561_20, k141_2162_1, k141_1134_44, k141_491_14, k141_1931_16, k141_1700_8, k141_1931_23, k141_491_38, k141_1593_61, k141_1700_7, k141_2030_11, k141_2030_16, k141_116_9, k141_1465_36, k141_809_82, k141_1465_34, k141_2276_59, k141_657_37, k141_1061_27, k141_1134_60, k141_1287_1, k141_444_92, k141_2303_2, k141_444_93, k141_1668_4, k141_2227_3, k141_1553_11, k141_2030_9, k141_2166_13, k141_456_14, k141_1148_4, k141_1417_6, k141_204_47, k141_69_24, k141_1061_23, k141_1172_2, k141_1691_11, k141_444_39, k141_1691_16, k141_444_112, k141_204_75, k141_491_68, k141_1503_2, k141_2274_5, k141_2274_75, k141_168_3, k141_491_87, k141_809_127, k141_491_81, k141_657_21, k141_809_81, k141_1914_8, k141_2227_4, k141_1593_59, k141_2274_57, k141_2301_46, k141_1333_118, k141_657_14, k141_809_136, k141_1333_34, k141_491_45, k141_667_13, k141_1865_7, k141_1931_32, k141_122_3, k141_1339_2, k141_1997_26, k141_2276_28, k141_309_5, k141_491_94, k141_2276_33, k141_1691_30, k141_491_57, k141_1229_1, k141_1333_134, k141_1593_34, k141_2269_5, k141_1465_43, k141_1561_21, k141_1997_15, k141_2166_3, k141_809_80, k141_1584_31, k141_2274_74, k141_809_77, k141_809_42, k141_809_78, k141_151_19, k141_1445_70, k141_1333_54, k141_1553_17, k141_1593_18, k141_1931_30, k141_2301_10, k141_1553_15, k141_1931_24, k141_1553_18, k141_1553_16, k141_1131_3, k141_1240_1, k141_1628_6, k141_1553_14, k141_491_36, k141_491_37, k141_1553_10